One subsystem of S1SBMLmodel (Benjamin-Reyes-S/MitoCore-curation-workflow), a genome-scale metabolic model of Homo sapiens: 30 reactions and 30 genes.

1. SUCCt2m Dicarboxylate carrier (DIC) - antiport succinate for phosphate
   Orthophosphate [mitochondrion] + Succinate [cytosol] <-> Orthophosphate [cytosol] + Succinate [mitochondrion]
   Genes: SLC25A10

2. r0830 Dicarboxylate carrier (DIC) - antiport succinate for sulfite
   Sulfite [mitochondrion] + Succinate [cytosol] <-> Sulfite [cytosol] + Succinate [mitochondrion]
   Genes: SLC25A10

3. MALSO3tm Dicarboxylate carrier (DIC) - antiport malate for sulfite
   Sulfite [mitochondrion] + (S)-Malate [cytosol] <-> Sulfite [cytosol] + (S)-Malate [mitochondrion]
   Genes: SLC25A10

4. MALtm Dicarboxylate carrier (DIC) - antiport malate for phosphate
   Orthophosphate [mitochondrion] + (S)-Malate [cytosol] <-> Orthophosphate [cytosol] + (S)-Malate [mitochondrion]
   Genes: SLC25A10

5. MALTSULtm Dicarboxylate carrier (DIC) - antiport malate for thiosulfate
   (S)-Malate [cytosol] + Thiosulfate [mitochondrion] <-> (S)-Malate [mitochondrion] + Thiosulfate [cytosol]
   Genes: SLC25A10

6. MALSO4tm Dicarboxylate carrier (DIC) - antiport malate for sulfate
   (S)-Malate [cytosol] + Sulfate [mitochondrion] <-> (S)-Malate [mitochondrion] + Sulfate [cytosol]
   Genes: SLC25A10

7. SUCCt3m MitoCore Dicarboxylate carrier (DIC) - antiport succinate for malate
   Succinate [cytosol] + (S)-Malate [mitochondrion] <-> Succinate [mitochondrion] + (S)-Malate [cytosol]
   Genes: SLC25A10

8. CITtamB Citrate Carrier (CIC) - Citrate for Malate
   Citrate [mitochondrion] + (S)-Malate [cytosol] + H [cytosol] + Proton Motive Force [cytosol] -> Citrate [cytosol] + (S)-Malate [mitochondrion] + H [mitochondrion] + Proton Motive Force [mitochondrion]
   Genes: SLC25A1

9. PIt2mB MitoCore Phosphate carrier (PIC) - Symport phosphate and H+ together
   H [cytosol] + 0.18 Proton Motive Force [cytosol] + Orthophosphate [cytosol] <-> H [mitochondrion] + 0.18 Proton Motive Force [mitochondrion] + Orthophosphate [mitochondrion]
   Genes: SLC25A3

10. ATPtmB MitoCore ADP/ATP carrier - antiport ATP for ADP, EC 2.7.4.6
   ATP [mitochondrion] + ADP [cytosol] + 0.82 Proton Motive Force [cytosol] <-> ATP [cytosol] + ADP [mitochondrion] + 0.82 Proton Motive Force [mitochondrion]
   Genes: SLC25A4 or SLC25A5 or SLC25A6

11. COAtmB MitoCore CoA carrier (CoAPC) - antiport CoA for AMP
   CoA [cytosol] + AMP [mitochondrion] + 1.64 Proton Motive Force [mitochondrion] -> CoA [mitochondrion] + AMP [cytosol] + 1.64 Proton Motive Force [cytosol]
   Genes: SLC25A42 Closed in the default model.

12. r0913 Citrate Carrier (CIC) - Isocitrate for Malate
   Isocitrate [mitochondrion] + (S)-Malate [cytosol] + H [cytosol] + Proton Motive Force [cytosol] -> Isocitrate [cytosol] + (S)-Malate [mitochondrion] + H [mitochondrion] + Proton Motive Force [mitochondrion]
   Genes: SLC25A1

13. COAtmC MitoCore CoA carrier (CoAPC) - antiport CoA for ADP
   CoA [cytosol] + ADP [mitochondrion] + 0.82 Proton Motive Force [mitochondrion] -> CoA [mitochondrion] + ADP [cytosol] + 0.82 Proton Motive Force [cytosol]
   Genes: SLC25A42 Closed in the default model.

14. CITtbm Citrate Carrier (CIC) - Citrate for PEP
   Phosphoenolpyruvate [mitochondrion] + Citrate [cytosol] + H [cytosol] + Proton Motive Force [cytosol] -> Phosphoenolpyruvate [cytosol] + Citrate [mitochondrion] + H [mitochondrion] + Proton Motive Force [mitochondrion]
   Genes: SLC25A1

15. ORNt4mB MitoCore Ornithine carrier (ORC1) - antiport ornithine for citrulline
   L-Ornithine [cytosol] + L-Citrulline [mitochondrion] + 0.82 Proton Motive Force [cytosol] <-> L-Ornithine [mitochondrion] + L-Citrulline [cytosol] + 0.82 Proton Motive Force [mitochondrion]
   Genes: SLC25A15 or SLC25A2

16. r2398B MitoCore Ornithine carrier (ORC1) - antiport lysine for citrulline
   L-Lysine [cytosol] + L-Citrulline [mitochondrion] + 0.82 Proton Motive Force [cytosol] <-> L-Lysine [mitochondrion] + L-Citrulline [cytosol] + 0.82 Proton Motive Force [mitochondrion]
   Genes: SLC25A15 or SLC25A2

17. r2402B MitoCore Ornithine carrier (ORC1) - arginine for citrulline
   L-Arginine [cytosol] + L-Citrulline [mitochondrion] + 0.82 Proton Motive Force [cytosol] <-> L-Arginine [mitochondrion] + L-Citrulline [cytosol] + 0.82 Proton Motive Force [mitochondrion]
   Genes: SLC25A15 or SLC25A2

18. LYStmB MitoCore Basic amino acid carrier (hBAC) - lysine
   L-Lysine [cytosol] + 0.82 Proton Motive Force [cytosol] <-> L-Lysine [mitochondrion] + 0.82 Proton Motive Force [mitochondrion]
   Genes: SLC25A29 or SLC25A15 or SLC25A2

19. ORNt3mB MitoCore Basic amino acid carrier (hBAC) - ornithine
   L-Ornithine [mitochondrion] + 0.82 Proton Motive Force [mitochondrion] <-> L-Ornithine [cytosol] + 0.82 Proton Motive Force [cytosol]
   Genes: SLC25A29 or SLC25A15 or SLC25A2

20. r0917 Citrate Carrier (CIC) - Citrate for Isocitrate
   Citrate [cytosol] + Isocitrate [mitochondrion] + H [cytosol] + Proton Motive Force [cytosol] -> Citrate [mitochondrion] + Isocitrate [cytosol] + H [mitochondrion] + Proton Motive Force [mitochondrion]
   Genes: SLC25A1

21. ARGtmB MitoCore Basic amino acid carrier (hBAC) - arginine
   L-Arginine [cytosol] + 0.82 Proton Motive Force [cytosol] <-> L-Arginine [mitochondrion] + 0.82 Proton Motive Force [mitochondrion]
   Genes: SLC25A29 or SLC25A15 or SLC25A2

22. ACACt2mB MitoCore Pyruvate Carrier - Acetoacetate transport via proton symport
   H [cytosol] + Acetoacetate [cytosol] + 0.18 Proton Motive Force [mitochondrion] <-> H [mitochondrion] + Acetoacetate [mitochondrion] + 0.18 Proton Motive Force [cytosol]
   Genes: (MPC1 and MPC2) or SLC16A8 or SLC16A6 or SLC16A7 or SLC16A3 or SLC16A1 or SLC16A4 or SLC16A5

23. r0917b MitoCore Citrate Carrier (CIC) - Citrate for Isocitrate
   Citrate [mitochondrion] + Isocitrate [cytosol] + H [cytosol] + Proton Motive Force [cytosol] -> Citrate [cytosol] + Isocitrate [mitochondrion] + H [mitochondrion] + Proton Motive Force [mitochondrion]
   Genes: SLC25A1

24. FE2tm MitoFerrin carrier
   1.64 Proton Motive Force [cytosol] + Fe2 [cytosol] <-> 1.64 Proton Motive Force [mitochondrion] + Fe2 [mitochondrion]
   Genes: SLC25A37 or SLC25A28 or ALDH1L2 or ALDH1L1

25. HtmB MitoCore UCP uncoupling protein - Proton Cyto to Proton Mito
   H [cytosol] + Proton Motive Force [cytosol] -> H [mitochondrion] + Proton Motive Force [mitochondrion]
   Genes: UCP2 or UCP3 or SLC25A14 or UCP1 or SLC25A27

26. GLUt2mB MitoCore Glutamate Carrier (GC2) - Symport L-glutamate with proton together
   H [cytosol] + 0.18 Proton Motive Force [cytosol] + L-Glutamate [cytosol] -> H [mitochondrion] + 0.18 Proton Motive Force [mitochondrion] + L-Glutamate [mitochondrion]
   Genes: SLC25A18 or SLC25A22

27. PYRt2m Pyruvate Carrier - pyruvate transport via proton symport
   H [cytosol] + 0.18 Proton Motive Force [cytosol] + Pyruvate [cytosol] -> H [mitochondrion] + Pyruvate [mitochondrion] + 0.18 Proton Motive Force [mitochondrion]
   Genes: (MPC1 and MPC2) or SLC16A8 or SLC16A6 or SLC16A7 or SLC16A3 or SLC16A1 or SLC16A4 or SLC16A5

28. r0830B MitoCore Dicarboxylate carrier (DIC) - antiport succinate for thiosulfate
   Succinate [cytosol] + Thiosulfate [mitochondrion] <-> Succinate [mitochondrion] + Thiosulfate [cytosol]
   Genes: SLC25A10

29. r0829 Dicarboxylate carrier (DIC) - antiport succinate for sulfate
   Sulfate [mitochondrion] + Succinate [cytosol] <-> Sulfate [cytosol] + Succinate [mitochondrion]
   Genes: SLC25A10

30. r1427 Basic amino acid carrier (hBAC) - L-histidine
   L-Histidine [cytosol] <-> L-Histidine [mitochondrion]
   Genes: SLC25A29

Genes: SLC25A1, SLC25A3, SLC25A4, SLC25A5, SLC25A6, UCP2, UCP3, SLC25A14, UCP1, SLC25A27, SLC25A10, SLC25A42, SLC25A18, SLC25A22, SLC25A15, SLC25A2, SLC25A29, MPC1, MPC2, SLC16A8, SLC16A6, SLC16A7, SLC16A3, SLC16A1, SLC16A4, SLC16A5, SLC25A37, SLC25A28, ALDH1L2, ALDH1L1

Subsystem: Mitochondrial transporters - characterised